One subsystem of CH (cumbof/muODE), a genome-scale metabolic model of an organism or community that the file does not name: 7 reactions and 2 genes.

- 2-Oxoglutarate + L-Aspartate <-> Oxaloacetate + L-Glutamate in the cytosol. L-Aspartate:2-oxoglutarate aminotransferase (EC 2.6.1.1, 2.6.1.57, 2.6.1.27), encoded by CP036523_1_1807 or CP036523_1_2234.
- 2-Oxoglutarate + L-Phenylalanine <-> L-Glutamate + Phenylpyruvate in the cytosol. L-Phenylalanine:2-oxoglutarate aminotransferase (EC 2.6.1.1, 2.6.1.57, 2.6.1.27), encoded by CP036523_1_1807 or CP036523_1_2234.
- 2-Oxoglutarate + L-Tyrosine <-> L-Glutamate + p-hydroxyphenylpyruvate in the cytosol. L-Tyrosine:2-oxoglutarate aminotransferase (EC 2.6.1.1, 2.6.1.57, 2.6.1.27), encoded by CP036523_1_1807 or CP036523_1_2234.
- 2-Oxoglutarate + L-Cysteine <-> L-Glutamate + Mercaptopyruvate in the cytosol. L-Cysteine:2-oxoglutarate aminotransferase (EC 2.6.1.1, 2.6.1.57, 2.6.1.27), encoded by CP036523_1_1807 or CP036523_1_2234.
- 2-Oxoglutarate + L-Cysteate <-> L-Glutamate + 3-Sulfopyruvate in the cytosol. L-Cysteate:2-oxoglutarate aminotransferase (EC 2.6.1.1, 2.6.1.57, 2.6.1.27), encoded by CP036523_1_1807 or CP036523_1_2234.
- 2-Oxoglutarate + 3-Sulfinoalanine <-> L-Glutamate + 3-Sulfinopyruvate in the cytosol. 3-Sulfino-L-alanine:2-oxoglutarate aminotransferase (EC 2.6.1.1, 2.6.1.57, 2.6.1.27), encoded by CP036523_1_1807 or CP036523_1_2234.
- 2-Oxoglutarate + (2S,4R)-2-amino-4-hydroxypentanedioate <-> L-Glutamate + (2R)-2-hydroxy-4-oxopentanedioate in the cytosol. L-erythro-4-Hydroxyglutamate:2-oxoglutarate aminotransferase (EC 2.6.1.1, 2.6.1.57, 2.6.1.27), encoded by CP036523_1_1807 or CP036523_1_2234.

Genes: CP036523_1_1807, CP036523_1_2234

Subsystem: L-aspartate degradation I